Ribose Degradation (PW358579)

Organism: Escherichia coli O157:H7 str. Sakai
Category: Metabolic
Propagated by homology from PW002102

Description:
Escherichia coli can utilize the monosaccharide D-ribose as the sole source of carbon and energy for the cell. A high-affinity ABC transport system transports D-ribose into the cell as unphosphorylated beta-D-ribopyranose. Ribose pyranase converts between the furanose and pyranose forms of beta-D-ribose. D-ribofuranose converts between the alpha and beta anomers quickly and spontaneously. Ribokinase converts D-ribose to the pentose phosphate pathway intermediate, D-ribose 5-phosphate, which can enter the central metabolism pathways to meet the cells needs.